# Aminobenzoate degradation - Klebsiella pneumoniae CG43
KEGG pathway kpi00627
Organism: Klebsiella pneumoniae CG43 (Prokaryotes > Bacteria > Enterobacteria > Klebsiella)
Genes are placed on KEGG's reference pathway by orthology. The organism may not use every step.
Class: Metabolism > Xenobiotics biodegradation and metabolism

Reactions:
* Benzoyl phosphate => Benzoate. Benzoyl phosphate + H2O <=> Benzoate + Orthophosphate (R01421, EC 3.6.1.7). Catalysed by acylphosphatase: D364_05225.
* 4-Hydroxybenzaldehyde => 4-Hydroxybenzoate. 4-Hydroxybenzaldehyde + NAD+ + H2O <=> 4-Hydroxybenzoate + NADH + H+ (R01293, EC 1.2.1.28). Catalysed by benzaldehyde dehydrogenase (NAD): D364_09835.
* Benzaldehyde => Benzoate. Benzaldehyde + NAD+ + H2O <=> Benzoate + NADH + H+ (R01419, EC 1.2.1.28). Catalysed by benzaldehyde dehydrogenase (NAD): D364_09835.
* Phenol => 4-Hydroxybenzoate. 4-Hydroxybenzoate <=> Phenol + CO2 (R01238, EC 4.1.1.61). Catalysed by vanillate/4-hydroxybenzoate decarboxylase subunit C: D364_15790; flavin prenyltransferase: D364_13760, D364_15795; vanillate/4-hydroxybenzoate decarboxylase subunit D: D364_15785.
* Crotonoyl-CoA => (S)-3-Hydroxybutanoyl-CoA. (S)-3-Hydroxybutanoyl-CoA <=> Crotonoyl-CoA + H2O (R03026, EC 4.2.1.17). Catalysed by enoyl-CoA hydratase: D364_07220.
* Gallate => 1,2,3-Trihydroxybenzene. Gallate <=> 1,2,3-Trihydroxybenzene + CO2 (R03247, EC 4.1.1.59). Catalysed by gallate decarboxylase subunit C: D364_06035.
* Gallate => (1E)-4-Oxobut-1-ene-1,2,4-tricarboxylate. Gallate + Oxygen <=> (1E)-4-Oxobut-1-ene-1,2,4-tricarboxylate (R09565, EC 1.13.11.57). Catalysed by gallate dioxygenase: D364_20710.
